AGORA2 Helicobacter pylori P12: Arginine and proline metabolism
Organism: Helicobacter pylori P12
24 reactions and 32 genes.
Reactions are grouped by the subsystem they have in other AGORA2 strains.

reaction | equation | compartment | EC | gene rule | PMID
1-Pyrroline-4-hydroxy-2-carboxylate aminohydrolase (decyclizing) | 1-Pyrroline-4-hydroxy-2-carboxylate + H2O + H+ ⇌ 2,5-Dioxopentanoate + Ammonium | cytoplasm | 3.5.4.22 | HPP12_RS07580 | -
5-deoxyadenosine nuclosidase | 5-Deoxyadenosine + H2O → 5-deoxyribose + Adenine | cytoplasm | - | - | -
N-acetylornithine carbamoyltransferase | N(2)-acetyl-L-ornithine + Carbamoyl phosphate → N-Acetyl-L-citrulline + phosphate | cytoplasm | 2.1.3.9 | HPP12_RS01850 or WP_001239877.1 | -
Adenosylmethionine Decarboxylase | S-Adenosyl-L-methionine + H+ → S-Adenosylmethioninamine + CO2 | cytoplasm | 4.1.1.50 | - | -
amidase | 4-Guanidinobutanamide + H2O → 4-Guanidinobutanoate + Ammonium | cytoplasm | 3.5.1.4 | HPP12_RS01520 | -
L-Arginine:glycine amidinotransferase | 4-Aminobutanoate + L-arginine ⇌ 4-Guanidinobutanoate + Ornithine | cytoplasm | - | HPP12_RS07530 or WP_001155098.1 | -
ornithine transaminase | 2-Oxoglutarate + Ornithine → L-Glutamate 5-semialdehyde + L-glutamate | cytoplasm | 2.6.1.13 | - | -
amidase | H2O + 2-Phenylacetamide → Ammonium + phenylacetate | cytoplasm | 3.5.1.4 | HPP12_RS01520 | -
amidase | Acetamide + H2O → Acetate + Ammonium | cytoplasm | 3.5.1.4 | HPP12_RS01520 | -
amidase | Acrylamide + H2O → acrylate + Ammonium | cytoplasm | 3.5.1.4 | HPP12_RS01520 | -
arginine decarboxylase | L-arginine + H+ → agmatinium(2+) + CO2 | cytoplasm | 4.1.1.19 | WP_001158591.1 or HPP12_RS05070 | -
Agmantine deiminase | agmatinium(2+) + H2O → N-Carbamoylputrescine + Ammonium | cytoplasm | 3.5.3.12 | HPP12_RS00255 or WP_000827207.1 | -
Creatinine iminohydrolase | creatinine + H2O + H+ ⇌ N-Methylhydantoin + Ammonium | cytoplasm | - | HPP12_RS04115 or WP_000825074.1 or HPP12_RS04105 | -
L-Erythro-4-Hydroxyglutamate:2-Oxoglutarate Aminotransferase | 2-Oxoglutarate + erythro-4-hydroxy-L-glutamate(1-) → 4-hydroxy-2-oxoglutarate(2-) + L-glutamate | cytoplasm | 2.6.1.1 | WP_000967340.1 or HPP12_RS03485 | -
2-dehydro-3-deoxy-phosphogluconate aldolase | 4-hydroxy-2-oxoglutarate(2-) ⇌ glyoxylate + Pyruvate | cytoplasm | 4.1.2.14 | (HPP12_RS05415 and HPP12_RS05415) or HPP12_RS05415 | -
gamma-glutamyl-gamma aminobutyric acid dehydrogenase | gamma-glutamyl-gamma-butyraldehyde + H2O + NADP+ ⇌ gamma-glutamyl-gamma aminobutyric acid + 2 H+ + NADPH | cytoplasm | 1.2.1.- | WP_000860929.1 or HPP12_RS05890 | -
Gamma-glutamyl-gamma aminobutyric acid dehydrogenase, NAD | gamma-glutamyl-gamma-butyraldehyde + H2O + NAD+ ⇌ gamma-glutamyl-gamma aminobutyric acid + 2 H+ + NADH | cytoplasm | 1.2.1.- | WP_000860929.1 or HPP12_RS05890 | -
Glutathionylspermidine synthetase | ATP + Reduced glutathione + Spermidine → ADP + Glutathionylspermidine + H+ + phosphate | cytoplasm | 6.3.1.8 | WP_001197208.1 | -
methylthioadenosine nucleosidase | 5-Methylthioadenosine + H2O → 5-Methylthio-D-ribose + Adenine | cytoplasm | 3.2.2.16 | - | -
L-ProlineNADP+ 5-oxidoreductase | NADP+ + L-proline ⇌ 1-Pyrroline-5-carboxylate + 2 H+ + NADPH | cytoplasm | 1.5.1.2 | WP_000404450.1 or HPP12_RS05730 | -
L-ProlineNAD+ 5-Oxidoreductase | NAD+ + L-proline → 1-Pyrroline-5-carboxylate + 2 H+ + NADH | cytoplasm | 1.5.1.2, 1.5.99.8 | HPP12_RS05730 or WP_000404450.1 | -
Proline Dehydrogenase | FAD + L-proline → 1-Pyrroline-5-carboxylate + FADH2 + H+ | cytoplasm | 1.5.-.-, 1.5.99.8 | HPP12_RS00290 | -
Proline dehydrogenase (trans-4-Hydroxy-L-proline) | trans-4-hydroxy-L-proline + FAD ⇌ L-1-Pyrroline-3-hydroxy-5-carboxylate + FADH2 + H+ | cytoplasm | 1.5.99.8 | HPP12_RS00290 | -
urease | H2O + 2 H+ + Urea → CO2 + 2 Ammonium | cytoplasm | 3.5.1.5 | (HPP12_RS00385 and HPP12_RS00390 and HPP12_RS00390) or ((WP_000583096.1 or HPP12_RS00375) and HPP12_RS00360 and (WP_000357392.1 or HPP12_RS00370) and (HPP12_RS00365 or WP_000238754.1)) or HPP12_RS03895 | -